One subsystem of The Consensus Genome-Scale Metabolic Model of Yeast (hongzhonglu/digital_cell_course), a genome-scale metabolic model of Saccharomyces cerevisiae S288C: 339 reactions and 20 genes (part 1 of 3).

1. choline kinase, EC 2.7.1.32
   ATP + choline -> ADP + choline phosphate + H+  (cytoplasm)
   Genes: CKI1
   Evidence: PMID 10329685
   KEGG R01021; MetaNetX MNXR96702

2. ethanolamine kinase, EC 2.7.1.32, 2.7.1.82
   ATP + ethanolamine -> ADP + H+ + O-phosphoethanolamine  (cytoplasm)
   Genes: EKI1 or CKI1
   Evidence: PMID 9506987
   KEGG R01468; MetaNetX MNXR97969

3. phosphoethanolamine cytidyltransferase, EC 2.7.7.14
   CTP + H+ + O-phosphoethanolamine -> CDP-ethanolamine + diphosphate  (cytoplasm)
   Genes: ECT1
   KEGG R02038; MetaNetX MNXR102498

4. glycerol-3-phosphate dehydrogenase (fad), EC 1.1.5.3
   FAD + glycerol 3-phosphate + H+ -> dihydroxyacetone phosphate + FADH2  (mitochondrion)
   Genes: GUT2
   KEGG R00848; MetaNetX MNXR99875
   Note: model.S(606,384) curated (PR #222)

5. glycerol-3-phosphate dehydrogenase (NAD), EC 1.1.1.8
   dihydroxyacetone phosphate + H+ + NADH -> glycerol 3-phosphate + NAD  (cytoplasm)
   Genes: GPD1 or GPD2
   Evidence: PMID 8196651
   KEGG R00842; MetaNetX MNXR99876

6. acyl dhap reductase (16:0), ER membrane, EC 1.1.1.101
   H+ + NADPH + acylglycerone phosphate (16:0) -> NADP(+) + 1-acyl-sn-glycerol 3-phosphate (16:0)  (endoplasmic reticulum membrane)
   Genes: AYR1
   Evidence: PMID 22345606

7. acyl dhap reductase (16:1), ER membrane, EC 1.1.1.101
   H+ + NADPH + acylglycerone phosphate (16:1) -> NADP(+) + 1-acyl-sn-glycerol 3-phosphate (16:1)  (endoplasmic reticulum membrane)
   Genes: AYR1
   Evidence: PMID 22345606

8. acyl dhap reductase (18:0), ER membrane, EC 1.1.1.101
   H+ + NADPH + acylglycerone phosphate (18:0) -> NADP(+) + 1-acyl-sn-glycerol 3-phosphate (18:0)  (endoplasmic reticulum membrane)
   Genes: AYR1
   Evidence: PMID 22345606

9. acyl dhap reductase (18:1), ER membrane, EC 1.1.1.101
   H+ + NADPH + acylglycerone phosphate (18:1) -> NADP(+) + 1-acyl-sn-glycerol 3-phosphate (18:1)  (endoplasmic reticulum membrane)
   Genes: AYR1
   Evidence: PMID 22345606

10. acyl dhap reductase (16:0), lipid particle, EC 1.1.1.101
   H+ + acylglycerone phosphate (16:0) + NADPH -> 1-acyl-sn-glycerol 3-phosphate (16:0) + NADP(+)  (lipid particle)
   Genes: AYR1
   Evidence: PMID 22345606

11. acyl dhap reductase (16:1), lipid particle, EC 1.1.1.101
   H+ + acylglycerone phosphate (16:1) + NADPH -> 1-acyl-sn-glycerol 3-phosphate (16:1) + NADP(+)  (lipid particle)
   Genes: AYR1
   Evidence: PMID 22345606

12. acyl dhap reductase (18:0), lipid particle, EC 1.1.1.101
   H+ + acylglycerone phosphate (18:0) + NADPH -> 1-acyl-sn-glycerol 3-phosphate (18:0) + NADP(+)  (lipid particle)
   Genes: AYR1
   Evidence: PMID 22345606

13. acyl dhap reductase (18:1), lipid particle, EC 1.1.1.101
   H+ + acylglycerone phosphate (18:1) + NADPH -> 1-acyl-sn-glycerol 3-phosphate (18:1) + NADP(+)  (lipid particle)
   Genes: AYR1
   Evidence: PMID 22345606

14. PS synthase (1-18:1, 2-16:1), ER membrane, EC 2.7.8.8
   CDP-diacylglycerol (1-18:1, 2-16:1) + L-serine -> 2 H+ + CMP + phosphatidyl-L-serine (1-18:1, 2-16:1)  (endoplasmic reticulum membrane)
   Genes: CHO1
   Evidence: PMID 22345606
   Note: model.S(1281,1141) curated (PR #222)

15. PS synthase (1-18:1, 2-18:1), ER membrane, EC 2.7.8.8
   CDP-diacylglycerol (1-18:1, 2-18:1) + L-serine -> 2 H+ + CMP + phosphatidyl-L-serine (1-18:1, 2-18:1)  (endoplasmic reticulum membrane)
   Genes: CHO1
   Evidence: PMID 22345606
   Note: model.S(1281,1145) curated (PR #222)

16. lysoPI acyltransferase (1-18:0, 2-16:1), ER membrane, EC 2.3.-.-
   stearoyl-CoA + sn-2-acyl-1-lysophosphatidylinositol (16:1) <-> CoA + 1-phosphatidyl-1D-myo-inositol (1-18:0, 2-16:1)  (endoplasmic reticulum membrane)
   Genes: CST26
   Evidence: PMID 22345606

17. lysoPI acyltransferase (1-18:0, 2-18:1), ER membrane, EC 2.3.-.-
   stearoyl-CoA + sn-2-acyl-1-lysophosphatidylinositol (18:1) <-> CoA + 1-phosphatidyl-1D-myo-inositol (1-18:0, 2-18:1)  (endoplasmic reticulum membrane)
   Genes: CST26
   Evidence: PMID 22345606

18. PS decarboxylase (1-16:0, 2-16:1), mitochondrial membrane, EC 4.1.1.65
   phosphatidyl-L-serine (1-16:0, 2-16:1) -> CO2 + phosphatidylethanolamine (1-16:0, 2-16:1)  (mitochondrial membrane)
   Genes: PSD1
   Evidence: PMID 22345606
   Note: model.S(1588,1156) curated (PR #222)

19. PS decarboxylase (1-16:1, 2-16:1), mitochondrial membrane, EC 4.1.1.65
   phosphatidyl-L-serine (1-16:1, 2-16:1) -> CO2 + phosphatidylethanolamine (1-16:1, 2-16:1)  (mitochondrial membrane)
   Genes: PSD1
   Evidence: PMID 22345606
   Note: model.S(1588,1157) curated (PR #222)

20. PS decarboxylase (1-18:0, 2-16:1), mitochondrial membrane, EC 4.1.1.65
   phosphatidyl-L-serine (1-18:0, 2-16:1) -> CO2 + phosphatidylethanolamine (1-18:0, 2-16:1)  (mitochondrial membrane)
   Genes: PSD1
   Evidence: PMID 22345606
   Note: model.S(1588,1158) curated (PR #222)

21. PS decarboxylase (1-18:1, 2-16:1), mitochondrial membrane, EC 4.1.1.65
   phosphatidyl-L-serine (1-18:1, 2-16:1) -> CO2 + phosphatidylethanolamine (1-18:1, 2-16:1)  (mitochondrial membrane)
   Genes: PSD1
   Evidence: PMID 22345606
   Note: model.S(1588,1159) curated (PR #222)

22. PS decarboxylase (1-16:0, 2-18:1), mitochondrial membrane, EC 4.1.1.65
   phosphatidyl-L-serine (1-16:0, 2-18:1) -> CO2 + phosphatidylethanolamine (1-16:0, 2-18:1)  (mitochondrial membrane)
   Genes: PSD1
   Evidence: PMID 22345606
   Note: model.S(1588,1160) curated (PR #222)

23. PS decarboxylase (1-16:1, 2-18:1), mitochondrial membrane, EC 4.1.1.65
   phosphatidyl-L-serine (1-16:1, 2-18:1) -> CO2 + phosphatidylethanolamine (1-16:1, 2-18:1)  (mitochondrial membrane)
   Genes: PSD1
   Evidence: PMID 22345606
   Note: model.S(1588,1161) curated (PR #222)

24. PS decarboxylase (1-18:0, 2-18:1), mitochondrial membrane, EC 4.1.1.65
   phosphatidyl-L-serine (1-18:0, 2-18:1) -> CO2 + phosphatidylethanolamine (1-18:0, 2-18:1)  (mitochondrial membrane)
   Genes: PSD1
   Evidence: PMID 22345606
   Note: model.S(1588,1162) curated (PR #222)

25. PS decarboxylase (1-18:1, 2-18:1), mitochondrial membrane, EC 4.1.1.65
   phosphatidyl-L-serine (1-18:1, 2-18:1) -> CO2 + phosphatidylethanolamine (1-18:1, 2-18:1)  (mitochondrial membrane)
   Genes: PSD1
   Evidence: PMID 22345606
   Note: model.S(1588,1163) curated (PR #222)

26. PS decarboxylase (1-16:0, 2-16:1), Golgi membrane, EC 4.1.1.65
   phosphatidyl-L-serine (1-16:0, 2-16:1) -> CO2 + phosphatidylethanolamine (1-16:0, 2-16:1)  (Golgi membrane)
   Genes: PSD2
   Evidence: PMID 22345606
   Note: model.S(1640,1164) curated (PR #222)

27. PS decarboxylase (1-16:1, 2-16:1), Golgi membrane, EC 4.1.1.65
   phosphatidyl-L-serine (1-16:1, 2-16:1) -> CO2 + phosphatidylethanolamine (1-16:1, 2-16:1)  (Golgi membrane)
   Genes: PSD2
   Evidence: PMID 22345606
   Note: model.S(1640,1165) curated (PR #222)

28. PS decarboxylase (1-18:0, 2-16:1), Golgi membrane, EC 4.1.1.65
   phosphatidyl-L-serine (1-18:0, 2-16:1) -> CO2 + phosphatidylethanolamine (1-18:0, 2-16:1)  (Golgi membrane)
   Genes: PSD2
   Evidence: PMID 22345606
   Note: model.S(1640,1166) curated (PR #222)

29. PS decarboxylase (1-18:1, 2-16:1), Golgi membrane, EC 4.1.1.65
   phosphatidyl-L-serine (1-18:1, 2-16:1) -> CO2 + phosphatidylethanolamine (1-18:1, 2-16:1)  (Golgi membrane)
   Genes: PSD2
   Evidence: PMID 22345606
   Note: model.S(1640,1167) curated (PR #222)

30. PS decarboxylase (1-16:0, 2-18:1), Golgi membrane, EC 4.1.1.65
   phosphatidyl-L-serine (1-16:0, 2-18:1) -> CO2 + phosphatidylethanolamine (1-16:0, 2-18:1)  (Golgi membrane)
   Genes: PSD2
   Evidence: PMID 22345606
   Note: model.S(1640,1168) curated (PR #222)

31. PS decarboxylase (1-16:1, 2-18:1), Golgi membrane, EC 4.1.1.65
   phosphatidyl-L-serine (1-16:1, 2-18:1) -> CO2 + phosphatidylethanolamine (1-16:1, 2-18:1)  (Golgi membrane)
   Genes: PSD2
   Evidence: PMID 22345606
   Note: model.S(1640,1169) curated (PR #222)

32. PS decarboxylase (1-18:0, 2-18:1), Golgi membrane, EC 4.1.1.65
   phosphatidyl-L-serine (1-18:0, 2-18:1) -> CO2 + phosphatidylethanolamine (1-18:0, 2-18:1)  (Golgi membrane)
   Genes: PSD2
   Evidence: PMID 22345606
   Note: model.S(1640,1170) curated (PR #222)

33. PS decarboxylase (1-18:1, 2-18:1), Golgi membrane, EC 4.1.1.65
   phosphatidyl-L-serine (1-18:1, 2-18:1) -> CO2 + phosphatidylethanolamine (1-18:1, 2-18:1)  (Golgi membrane)
   Genes: PSD2
   Evidence: PMID 22345606
   Note: model.S(1640,1171) curated (PR #222)

34. PS decarboxylase (1-16:0, 2-16:1), vacuolar membrane, EC 4.1.1.65
   phosphatidyl-L-serine (1-16:0, 2-16:1) -> CO2 + phosphatidylethanolamine (1-16:0, 2-16:1)  (vacuolar membrane)
   Genes: PSD2
   Evidence: PMID 22345606
   Note: model.S(1658,1172) curated (PR #222)

35. PS decarboxylase (1-16:1, 2-16:1), vacuolar membrane, EC 4.1.1.65
   phosphatidyl-L-serine (1-16:1, 2-16:1) -> CO2 + phosphatidylethanolamine (1-16:1, 2-16:1)  (vacuolar membrane)
   Genes: PSD2
   Evidence: PMID 22345606
   Note: model.S(1658,1173) curated (PR #222)

36. PS decarboxylase (1-18:0, 2-16:1), vacuolar membrane, EC 4.1.1.65
   phosphatidyl-L-serine (1-18:0, 2-16:1) -> CO2 + phosphatidylethanolamine (1-18:0, 2-16:1)  (vacuolar membrane)
   Genes: PSD2
   Evidence: PMID 22345606
   Note: model.S(1658,1174) curated (PR #222)

37. PS decarboxylase (1-18:1, 2-16:1), vacuolar membrane, EC 4.1.1.65
   phosphatidyl-L-serine (1-18:1, 2-16:1) -> CO2 + phosphatidylethanolamine (1-18:1, 2-16:1)  (vacuolar membrane)
   Genes: PSD2
   Evidence: PMID 22345606
   Note: model.S(1658,1175) curated (PR #222)

38. PS decarboxylase (1-16:0, 2-18:1), vacuolar membrane, EC 4.1.1.65
   phosphatidyl-L-serine (1-16:0, 2-18:1) -> CO2 + phosphatidylethanolamine (1-16:0, 2-18:1)  (vacuolar membrane)
   Genes: PSD2
   Evidence: PMID 22345606
   Note: model.S(1658,1176) curated (PR #222)

39. PS decarboxylase (1-16:1, 2-18:1), vacuolar membrane, EC 4.1.1.65
   phosphatidyl-L-serine (1-16:1, 2-18:1) -> CO2 + phosphatidylethanolamine (1-16:1, 2-18:1)  (vacuolar membrane)
   Genes: PSD2
   Evidence: PMID 22345606
   Note: model.S(1658,1177) curated (PR #222)

40. PS decarboxylase (1-18:0, 2-18:1), vacuolar membrane, EC 4.1.1.65
   phosphatidyl-L-serine (1-18:0, 2-18:1) -> CO2 + phosphatidylethanolamine (1-18:0, 2-18:1)  (vacuolar membrane)
   Genes: PSD2
   Evidence: PMID 22345606
   Note: model.S(1658,1178) curated (PR #222)

41. PS decarboxylase (1-18:1, 2-18:1), vacuolar membrane, EC 4.1.1.65
   phosphatidyl-L-serine (1-18:1, 2-18:1) -> CO2 + phosphatidylethanolamine (1-18:1, 2-18:1)  (vacuolar membrane)
   Genes: PSD2
   Evidence: PMID 22345606
   Note: model.S(1658,1179) curated (PR #222)

42. PE methyltransferase (1-16:0, 2-16:1), ER membrane, EC 2.1.1.17, 2.1.1.71
   phosphatidylethanolamine (1-16:0, 2-16:1) + S-adenosyl-L-methionine -> H+ + S-adenosyl-L-homocysteine + phosphatidyl-N-methylethanolamine (1-16:0, 2-16:1)  (endoplasmic reticulum membrane)
   Genes: CHO2 or OPI3
   Evidence: PMID 22345606

43. phosphatidyl-N-methylethanolamine methyltransferase (1-16:0, 2-16:1), ER membrane, EC 2.1.1.17, 2.1.1.71
   S-adenosyl-L-methionine + phosphatidyl-N-methylethanolamine (1-16:0, 2-16:1) -> H+ + S-adenosyl-L-homocysteine + phosphatidyl-N,N-dimethylethanolamine (1-16:0, 2-16:1)  (endoplasmic reticulum membrane)
   Genes: OPI3
   Evidence: PMID 22345606

44. phosphatidyl-N,N-dimethylethanolamine methyltransferase (1-16:0, 2-16:1), ER membrane, EC 2.1.1.17, 2.1.1.71
   S-adenosyl-L-methionine + phosphatidyl-N,N-dimethylethanolamine (1-16:0, 2-16:1) -> H+ + S-adenosyl-L-homocysteine + phosphatidylcholine (1-16:0, 2-16:1)  (endoplasmic reticulum membrane)
   Genes: OPI3
   Evidence: PMID 22345606

45. PE methyltransferase (1-16:1, 2-16:1), ER membrane, EC 2.1.1.17, 2.1.1.71
   S-adenosyl-L-methionine + phosphatidylethanolamine (1-16:1, 2-16:1) -> H+ + S-adenosyl-L-homocysteine + phosphatidyl-N-methylethanolamine (1-16:1, 2-16:1)  (endoplasmic reticulum membrane)
   Genes: CHO2 or OPI3
   Evidence: PMID 22345606

46. phosphatidyl-N-methylethanolamine methyltransferase (1-16:1, 2-16:1), ER membrane, EC 2.1.1.17, 2.1.1.71
   S-adenosyl-L-methionine + phosphatidyl-N-methylethanolamine (1-16:1, 2-16:1) -> H+ + S-adenosyl-L-homocysteine + phosphatidyl-N,N-dimethylethanolamine (1-16:1, 2-16:1)  (endoplasmic reticulum membrane)
   Genes: OPI3
   Evidence: PMID 22345606

47. phosphatidyl-N,N-dimethylethanolamine methyltransferase (1-16:1, 2-16:1), ER membrane, EC 2.1.1.17, 2.1.1.71
   S-adenosyl-L-methionine + phosphatidyl-N,N-dimethylethanolamine (1-16:1, 2-16:1) -> H+ + S-adenosyl-L-homocysteine + phosphatidylcholine (1-16:1, 2-16:1)  (endoplasmic reticulum membrane)
   Genes: OPI3
   Evidence: PMID 22345606

48. PE methyltransferase (1-18:0, 2-16:1), ER membrane, EC 2.1.1.17, 2.1.1.71
   S-adenosyl-L-methionine + phosphatidylethanolamine (1-18:0, 2-16:1) -> H+ + S-adenosyl-L-homocysteine + phosphatidyl-N-methylethanolamine (1-18:0, 2-16:1)  (endoplasmic reticulum membrane)
   Genes: CHO2 or OPI3
   Evidence: PMID 22345606

49. phosphatidyl-N-methylethanolamine methyltransferase (1-18:0, 2-16:1), ER membrane, EC 2.1.1.17, 2.1.1.71
   S-adenosyl-L-methionine + phosphatidyl-N-methylethanolamine (1-18:0, 2-16:1) -> H+ + S-adenosyl-L-homocysteine + phosphatidyl-N,N-dimethylethanolamine (1-18:0, 2-16:1)  (endoplasmic reticulum membrane)
   Genes: OPI3
   Evidence: PMID 22345606

50. phosphatidyl-N,N-dimethylethanolamine methyltransferase (1-18:0, 2-16:1), ER membrane, EC 2.1.1.17, 2.1.1.71
   S-adenosyl-L-methionine + phosphatidyl-N,N-dimethylethanolamine (1-18:0, 2-16:1) -> H+ + S-adenosyl-L-homocysteine + phosphatidylcholine (1-18:0, 2-16:1)  (endoplasmic reticulum membrane)
   Genes: OPI3
   Evidence: PMID 22345606

51. PE methyltransferase (1-18:1, 2-16:1), ER membrane, EC 2.1.1.17, 2.1.1.71
   S-adenosyl-L-methionine + phosphatidylethanolamine (1-18:1, 2-16:1) -> H+ + S-adenosyl-L-homocysteine + phosphatidyl-N-methylethanolamine (1-18:1, 2-16:1)  (endoplasmic reticulum membrane)
   Genes: CHO2 or OPI3
   Evidence: PMID 22345606

52. phosphatidyl-N-methylethanolamine methyltransferase (1-18:1, 2-16:1), ER membrane, EC 2.1.1.17, 2.1.1.71
   S-adenosyl-L-methionine + phosphatidyl-N-methylethanolamine (1-18:1, 2-16:1) -> H+ + S-adenosyl-L-homocysteine + phosphatidyl-N,N-dimethylethanolamine (1-18:1, 2-16:1)  (endoplasmic reticulum membrane)
   Genes: OPI3
   Evidence: PMID 22345606

53. phosphatidyl-N,N-dimethylethanolamine methyltransferase (1-18:1, 2-16:1), ER membrane, EC 2.1.1.17, 2.1.1.71
   S-adenosyl-L-methionine + phosphatidyl-N,N-dimethylethanolamine (1-18:1, 2-16:1) -> H+ + S-adenosyl-L-homocysteine + phosphatidylcholine (1-18:1, 2-16:1)  (endoplasmic reticulum membrane)
   Genes: OPI3
   Evidence: PMID 22345606

54. PE methyltransferase (1-16:0, 2-18:1), ER membrane, EC 2.1.1.17, 2.1.1.71
   S-adenosyl-L-methionine + phosphatidylethanolamine (1-16:0, 2-18:1) -> H+ + S-adenosyl-L-homocysteine + phosphatidyl-N-methylethanolamine (1-16:0, 2-18:1)  (endoplasmic reticulum membrane)
   Genes: CHO2 or OPI3
   Evidence: PMID 22345606

55. phosphatidyl-N-methylethanolamine methyltransferase (1-16:0, 2-18:1), ER membrane, EC 2.1.1.17, 2.1.1.71
   S-adenosyl-L-methionine + phosphatidyl-N-methylethanolamine (1-16:0, 2-18:1) -> H+ + S-adenosyl-L-homocysteine + phosphatidyl-N,N-dimethylethanolamine (1-16:0, 2-18:1)  (endoplasmic reticulum membrane)
   Genes: OPI3
   Evidence: PMID 22345606

56. phosphatidyl-N,N-dimethylethanolamine methyltransferase (1-16:0, 2-18:1), ER membrane, EC 2.1.1.17, 2.1.1.71
   S-adenosyl-L-methionine + phosphatidyl-N,N-dimethylethanolamine (1-16:0, 2-18:1) -> H+ + S-adenosyl-L-homocysteine + phosphatidylcholine (1-16:0, 2-18:1)  (endoplasmic reticulum membrane)
   Genes: OPI3
   Evidence: PMID 22345606

57. PE methyltransferase (1-16:1, 2-18:1), ER membrane, EC 2.1.1.17, 2.1.1.71
   S-adenosyl-L-methionine + phosphatidylethanolamine (1-16:1, 2-18:1) -> H+ + S-adenosyl-L-homocysteine + phosphatidyl-N-methylethanolamine (1-16:1, 2-18:1)  (endoplasmic reticulum membrane)
   Genes: CHO2 or OPI3
   Evidence: PMID 22345606

58. phosphatidyl-N-methylethanolamine methyltransferase (1-16:1, 2-18:1), ER membrane, EC 2.1.1.17, 2.1.1.71
   S-adenosyl-L-methionine + phosphatidyl-N-methylethanolamine (1-16:1, 2-18:1) -> H+ + S-adenosyl-L-homocysteine + phosphatidyl-N,N-dimethylethanolamine (1-16:1, 2-18:1)  (endoplasmic reticulum membrane)
   Genes: OPI3
   Evidence: PMID 22345606

59. phosphatidyl-N,N-dimethylethanolamine methyltransferase (1-16:1, 2-18:1), ER membrane, EC 2.1.1.17, 2.1.1.71
   S-adenosyl-L-methionine + phosphatidyl-N,N-dimethylethanolamine (1-16:1, 2-18:1) -> H+ + S-adenosyl-L-homocysteine + phosphatidylcholine (1-16:1, 2-18:1)  (endoplasmic reticulum membrane)
   Genes: OPI3
   Evidence: PMID 22345606

60. PE methyltransferase (1-18:0, 2-18:1), ER membrane, EC 2.1.1.17, 2.1.1.71
   S-adenosyl-L-methionine + phosphatidylethanolamine (1-18:0, 2-18:1) -> H+ + S-adenosyl-L-homocysteine + phosphatidyl-N-methylethanolamine (1-18:0, 2-18:1)  (endoplasmic reticulum membrane)
   Genes: CHO2 or OPI3
   Evidence: PMID 22345606

61. phosphatidyl-N-methylethanolamine methyltransferase (1-18:0, 2-18:1), ER membrane, EC 2.1.1.17, 2.1.1.71
   S-adenosyl-L-methionine + phosphatidyl-N-methylethanolamine (1-18:0, 2-18:1) -> H+ + S-adenosyl-L-homocysteine + phosphatidyl-N,N-dimethylethanolamine (1-18:0, 2-18:1)  (endoplasmic reticulum membrane)
   Genes: OPI3
   Evidence: PMID 22345606

62. phosphatidyl-N,N-dimethylethanolamine methyltransferase (1-18:0, 2-18:1), ER membrane, EC 2.1.1.17, 2.1.1.71
   S-adenosyl-L-methionine + phosphatidyl-N,N-dimethylethanolamine (1-18:0, 2-18:1) -> H+ + S-adenosyl-L-homocysteine + phosphatidylcholine (1-18:0, 2-18:1)  (endoplasmic reticulum membrane)
   Genes: OPI3
   Evidence: PMID 22345606

63. PE methyltransferase (1-18:1, 2-18:1), ER membrane, EC 2.1.1.17, 2.1.1.71
   S-adenosyl-L-methionine + phosphatidylethanolamine (1-18:1, 2-18:1) -> H+ + S-adenosyl-L-homocysteine + phosphatidyl-N-methylethanolamine (1-18:1, 2-18:1)  (endoplasmic reticulum membrane)
   Genes: CHO2 or OPI3
   Evidence: PMID 22345606

64. phosphatidyl-N-methylethanolamine methyltransferase (1-18:1, 2-18:1), ER membrane, EC 2.1.1.17, 2.1.1.71
   S-adenosyl-L-methionine + phosphatidyl-N-methylethanolamine (1-18:1, 2-18:1) -> H+ + S-adenosyl-L-homocysteine + phosphatidyl-N,N-dimethylethanolamine (1-18:1, 2-18:1)  (endoplasmic reticulum membrane)
   Genes: OPI3
   Evidence: PMID 22345606

65. phosphatidyl-N,N-dimethylethanolamine methyltransferase (1-18:1, 2-18:1), ER membrane, EC 2.1.1.17, 2.1.1.71
   S-adenosyl-L-methionine + phosphatidyl-N,N-dimethylethanolamine (1-18:1, 2-18:1) -> H+ + S-adenosyl-L-homocysteine + phosphatidylcholine (1-18:1, 2-18:1)  (endoplasmic reticulum membrane)
   Genes: OPI3
   Evidence: PMID 22345606

66. DAG kinase (1-16:0, 2-16:1), ER membrane, EC 2.7.1.174
   H+ + diglyceride (1-16:0, 2-16:1) + CTP -> phosphatidate (1-16:0, 2-16:1) + CDP  (endoplasmic reticulum membrane)
   Genes: DGK1
   Evidence: PMID 22345606
   Note: model.S(1281,1204) curated (PR #222)

67. CDP-diacylglycerol synthase (1-16:0, 2-16:1), ER membrane, EC 2.7.7.41
   H+ + phosphatidate (1-16:0, 2-16:1) + CTP <-> diphosphate + CDP-diacylglycerol (1-16:0, 2-16:1)  (endoplasmic reticulum membrane)
   Genes: CDS1
   Evidence: PMID 22345606

68. PS synthase (1-16:0, 2-16:1), ER membrane, EC 2.7.8.8
   CDP-diacylglycerol (1-16:0, 2-16:1) + L-serine -> 2 H+ + CMP + phosphatidyl-L-serine (1-16:0, 2-16:1)  (endoplasmic reticulum membrane)
   Genes: CHO1
   Evidence: PMID 22345606
   Note: model.S(1281,1138) curated (PR #222)

69. DAG kinase (1-16:1, 2-16:1), ER membrane, EC 2.7.1.174
   H+ + diglyceride (1-16:1, 2-16:1) + CTP -> phosphatidate (1-16:1, 2-16:1) + CDP  (endoplasmic reticulum membrane)
   Genes: DGK1
   Evidence: PMID 22345606
   Note: model.S(1281,1205) curated (PR #222)

70. CDP-diacylglycerol synthase (1-16:1, 2-16:1), ER membrane, EC 2.7.7.41
   H+ + phosphatidate (1-16:1, 2-16:1) + CTP <-> diphosphate + CDP-diacylglycerol (1-16:1, 2-16:1)  (endoplasmic reticulum membrane)
   Genes: CDS1
   Evidence: PMID 22345606

71. PS synthase (1-16:1, 2-16:1), ER membrane, EC 2.7.8.8
   CDP-diacylglycerol (1-16:1, 2-16:1) + L-serine -> 2 H+ + CMP + phosphatidyl-L-serine (1-16:1, 2-16:1)  (endoplasmic reticulum membrane)
   Genes: CHO1
   Evidence: PMID 22345606
   Note: model.S(1281,1139) curated (PR #222)

72. DAG kinase (1-18:0, 2-16:1), ER membrane, EC 2.7.1.174
   H+ + diglyceride (1-18:0, 2-16:1) + CTP -> phosphatidate (1-18:0, 2-16:1) + CDP  (endoplasmic reticulum membrane)
   Genes: DGK1
   Evidence: PMID 22345606
   Note: model.S(1281,1206) curated (PR #222)

73. CDP-diacylglycerol synthase (1-18:0, 2-16:1), ER membrane, EC 2.7.7.41
   H+ + phosphatidate (1-18:0, 2-16:1) + CTP <-> diphosphate + CDP-diacylglycerol (1-18:0, 2-16:1)  (endoplasmic reticulum membrane)
   Genes: CDS1
   Evidence: PMID 22345606

74. PS synthase (1-18:0, 2-16:1), ER membrane, EC 2.7.8.8
   CDP-diacylglycerol (1-18:0, 2-16:1) + L-serine -> 2 H+ + CMP + phosphatidyl-L-serine (1-18:0, 2-16:1)  (endoplasmic reticulum membrane)
   Genes: CHO1
   Evidence: PMID 22345606
   Note: model.S(1281,1140) curated (PR #222)

75. DAG kinase (1-18:1, 2-16:1), ER membrane, EC 2.7.1.174
   H+ + diglyceride (1-18:1, 2-16:1) + CTP -> phosphatidate (1-18:1, 2-16:1) + CDP  (endoplasmic reticulum membrane)
   Genes: DGK1
   Evidence: PMID 22345606
   Note: model.S(1281,1207) curated (PR #222)

76. DAG kinase (1-16:0, 2-18:1), ER membrane, EC 2.7.1.174
   H+ + diglyceride (1-16:0, 2-18:1) + CTP -> phosphatidate (1-16:0, 2-18:1) + CDP  (endoplasmic reticulum membrane)
   Genes: DGK1
   Evidence: PMID 22345606
   Note: model.S(1281,1208) curated (PR #222)

77. CDP-diacylglycerol synthase (1-16:0, 2-18:1), ER membrane, EC 2.7.7.41
   H+ + phosphatidate (1-16:0, 2-18:1) + CTP <-> diphosphate + CDP-diacylglycerol (1-16:0, 2-18:1)  (endoplasmic reticulum membrane)
   Genes: CDS1
   Evidence: PMID 22345606

78. PS synthase (1-16:0, 2-18:1), ER membrane, EC 2.7.8.8
   CDP-diacylglycerol (1-16:0, 2-18:1) + L-serine -> 2 H+ + CMP + phosphatidyl-L-serine (1-16:0, 2-18:1)  (endoplasmic reticulum membrane)
   Genes: CHO1
   Evidence: PMID 22345606
   Note: model.S(1281,1142) curated (PR #222)

79. DAG kinase (1-16:1, 2-18:1), ER membrane, EC 2.7.1.174
   H+ + diglyceride (1-16:1, 2-18:1) + CTP -> phosphatidate (1-16:1, 2-18:1) + CDP  (endoplasmic reticulum membrane)
   Genes: DGK1
   Evidence: PMID 22345606
   Note: model.S(1281,1209) curated (PR #222)

80. CDP-diacylglycerol synthase (1-16:1, 2-18:1), ER membrane, EC 2.7.7.41
   H+ + phosphatidate (1-16:1, 2-18:1) + CTP <-> diphosphate + CDP-diacylglycerol (1-16:1, 2-18:1)  (endoplasmic reticulum membrane)
   Genes: CDS1
   Evidence: PMID 22345606

81. PS synthase (1-16:1, 2-18:1), ER membrane, EC 2.7.8.8
   CDP-diacylglycerol (1-16:1, 2-18:1) + L-serine -> 2 H+ + CMP + phosphatidyl-L-serine (1-16:1, 2-18:1)  (endoplasmic reticulum membrane)
   Genes: CHO1
   Evidence: PMID 22345606
   Note: model.S(1281,1143) curated (PR #222)

82. DAG kinase (1-18:0, 2-18:1), ER membrane, EC 2.7.1.174
   H+ + diglyceride (1-18:0, 2-18:1) + CTP -> phosphatidate (1-18:0, 2-18:1) + CDP  (endoplasmic reticulum membrane)
   Genes: DGK1
   Evidence: PMID 22345606
   Note: model.S(1281,1210) curated (PR #222)

83. CDP-diacylglycerol synthase (1-18:0, 2-18:1), ER membrane, EC 2.7.7.41
   H+ + phosphatidate (1-18:0, 2-18:1) + CTP <-> diphosphate + CDP-diacylglycerol (1-18:0, 2-18:1)  (endoplasmic reticulum membrane)
   Genes: CDS1
   Evidence: PMID 22345606

84. PS synthase (1-18:0, 2-18:1), ER membrane, EC 2.7.8.8
   CDP-diacylglycerol (1-18:0, 2-18:1) + L-serine -> 2 H+ + CMP + phosphatidyl-L-serine (1-18:0, 2-18:1)  (endoplasmic reticulum membrane)
   Genes: CHO1
   Evidence: PMID 22345606
   Note: model.S(1281,1144) curated (PR #222)

85. DAG kinase (1-18:1, 2-18:1), ER membrane, EC 2.7.1.174
   H+ + diglyceride (1-18:1, 2-18:1) + CTP -> phosphatidate (1-18:1, 2-18:1) + CDP  (endoplasmic reticulum membrane)
   Genes: DGK1
   Evidence: PMID 22345606
   Note: model.S(1281,1211) curated (PR #222)

86. PC phospholipase B (1-16:0, 2-16:1), cell envelope, EC 3.1.1.5
   phosphatidylcholine (1-16:0, 2-16:1) + H2O -> H+ + 1-acylglycerophosphocholine (16:0) + palmitoleate  (cell envelope)
   Genes: PLB1
   Evidence: PMID 22345606

87. LPC phospholipase B (16:0), cell envelope, EC 3.1.1.5
   H2O + 1-acylglycerophosphocholine (16:0) -> H+ + sn-glycero-3-phosphocholine + palmitate  (cell envelope)
   Genes: PLB1
   Evidence: PMID 22345606

88. PC phospholipase B (1-16:1, 2-16:1), cell envelope, EC 3.1.1.5
   H2O + phosphatidylcholine (1-16:1, 2-16:1) -> H+ + palmitoleate + 1-acylglycerophosphocholine (16:1)  (cell envelope)
   Genes: PLB1
   Evidence: PMID 22345606

89. LPC phospholipase B (16:1), cell envelope, EC 3.1.1.5
   H2O + 1-acylglycerophosphocholine (16:1) -> H+ + sn-glycero-3-phosphocholine + palmitoleate  (cell envelope)
   Genes: PLB1
   Evidence: PMID 22345606

90. PC phospholipase B (1-18:0, 2-16:1), cell envelope, EC 3.1.1.5
   H2O + phosphatidylcholine (1-18:0, 2-16:1) -> H+ + palmitoleate + 1-acylglycerophosphocholine (18:0)  (cell envelope)
   Genes: PLB1
   Evidence: PMID 22345606

91. LPC phospholipase B (18:0), cell envelope, EC 3.1.1.5
   H2O + 1-acylglycerophosphocholine (18:0) -> H+ + sn-glycero-3-phosphocholine + stearate  (cell envelope)
   Genes: PLB1
   Evidence: PMID 22345606

92. PC phospholipase B (1-18:1, 2-16:1), cell envelope, EC 3.1.1.5
   H2O + phosphatidylcholine (1-18:1, 2-16:1) -> H+ + palmitoleate + 1-acylglycerophosphocholine (18:1)  (cell envelope)
   Genes: PLB1
   Evidence: PMID 22345606

93. LPC phospholipase B (18:1), cell envelope, EC 3.1.1.5
   H2O + 1-acylglycerophosphocholine (18:1) -> H+ + sn-glycero-3-phosphocholine + oleate  (cell envelope)
   Genes: PLB1
   Evidence: PMID 22345606

94. PC phospholipase B (1-16:0, 2-18:1), cell envelope, EC 3.1.1.5
   H2O + phosphatidylcholine (1-16:0, 2-18:1) -> H+ + 1-acylglycerophosphocholine (16:0) + oleate  (cell envelope)
   Genes: PLB1
   Evidence: PMID 22345606

95. PC phospholipase B (1-16:1, 2-18:1), cell envelope, EC 3.1.1.5
   H2O + phosphatidylcholine (1-16:1, 2-18:1) -> H+ + 1-acylglycerophosphocholine (16:1) + oleate  (cell envelope)
   Genes: PLB1
   Evidence: PMID 22345606

96. PC phospholipase B (1-18:0, 2-18:1), cell envelope, EC 3.1.1.5
   H2O + phosphatidylcholine (1-18:0, 2-18:1) -> H+ + 1-acylglycerophosphocholine (18:0) + oleate  (cell envelope)
   Genes: PLB1
   Evidence: PMID 22345606

97. PC phospholipase B (1-18:1, 2-18:1), cell envelope, EC 3.1.1.5
   H2O + phosphatidylcholine (1-18:1, 2-18:1) -> H+ + 1-acylglycerophosphocholine (18:1) + oleate  (cell envelope)
   Genes: PLB1
   Evidence: PMID 22345606

98. PE phospholipase B (1-16:0, 2-16:1), cell envelope, EC 3.1.1.5
   H2O + phosphatidylethanolamine (1-16:0, 2-16:1) -> H+ + palmitoleate + 1-acylglycerophosphoethanolamine (16:0)  (cell envelope)
   Genes: PLB2 or PLB1
   Evidence: PMID 22345606

99. LPE phospholipase B (16:0), cell envelope, EC 3.1.1.5
   H2O + 1-acylglycerophosphoethanolamine (16:0) -> H+ + palmitate + sn-glycero-3-phosphoethanolamine  (cell envelope)
   Genes: PLB2 or PLB1
   Evidence: PMID 22345606

100. PE phospholipase B (1-16:1, 2-16:1), cell envelope, EC 3.1.1.5
   H2O + phosphatidylethanolamine (1-16:1, 2-16:1) -> H+ + palmitoleate + 1-acylglycerophosphoethanolamine (16:1)  (cell envelope)
   Genes: PLB2 or PLB1
   Evidence: PMID 22345606

101. LPE phospholipase B (16:1), cell envelope, EC 3.1.1.5
   H2O + 1-acylglycerophosphoethanolamine (16:1) -> H+ + palmitoleate + sn-glycero-3-phosphoethanolamine  (cell envelope)
   Genes: PLB2 or PLB1
   Evidence: PMID 22345606

102. PE phospholipase B (1-18:0, 2-16:1), cell envelope, EC 3.1.1.5
   H2O + phosphatidylethanolamine (1-18:0, 2-16:1) -> H+ + palmitoleate + 1-acylglycerophosphoethanolamine (18:0)  (cell envelope)
   Genes: PLB2 or PLB1
   Evidence: PMID 22345606

103. LPE phospholipase B (18:0), cell envelope, EC 3.1.1.5
   H2O + 1-acylglycerophosphoethanolamine (18:0) -> H+ + stearate + sn-glycero-3-phosphoethanolamine  (cell envelope)
   Genes: PLB2 or PLB1
   Evidence: PMID 22345606

104. PE phospholipase B (1-18:1, 2-16:1), cell envelope, EC 3.1.1.5
   H2O + phosphatidylethanolamine (1-18:1, 2-16:1) -> H+ + palmitoleate + 1-acylglycerophosphoethanolamine (18:1)  (cell envelope)
   Genes: PLB2 or PLB1
   Evidence: PMID 22345606

105. LPE phospholipase B (18:1), cell envelope, EC 3.1.1.5
   H2O + 1-acylglycerophosphoethanolamine (18:1) -> H+ + oleate + sn-glycero-3-phosphoethanolamine  (cell envelope)
   Genes: PLB2 or PLB1
   Evidence: PMID 22345606

106. PE phospholipase B (1-16:0, 2-18:1), cell envelope, EC 3.1.1.5
   H2O + phosphatidylethanolamine (1-16:0, 2-18:1) -> H+ + oleate + 1-acylglycerophosphoethanolamine (16:0)  (cell envelope)
   Genes: PLB2 or PLB1
   Evidence: PMID 22345606

107. PE phospholipase B (1-16:1, 2-18:1), cell envelope, EC 3.1.1.5
   H2O + phosphatidylethanolamine (1-16:1, 2-18:1) -> H+ + oleate + 1-acylglycerophosphoethanolamine (16:1)  (cell envelope)
   Genes: PLB2 or PLB1
   Evidence: PMID 22345606

108. PE phospholipase B (1-18:0, 2-18:1), cell envelope, EC 3.1.1.5
   H2O + phosphatidylethanolamine (1-18:0, 2-18:1) -> H+ + oleate + 1-acylglycerophosphoethanolamine (18:0)  (cell envelope)
   Genes: PLB2 or PLB1
   Evidence: PMID 22345606

109. PE phospholipase B (1-18:1, 2-18:1), cell envelope, EC 3.1.1.5
   H2O + phosphatidylethanolamine (1-18:1, 2-18:1) -> H+ + oleate + 1-acylglycerophosphoethanolamine (18:1)  (cell envelope)
   Genes: PLB2 or PLB1
   Evidence: PMID 22345606

110. PS phospholipase B (1-16:0, 2-16:1), cell envelope, EC 3.1.1.5
   H2O + phosphatidyl-L-serine (1-16:0, 2-16:1) -> H+ + palmitoleate + 1-acylglycerophosphoserine (16:0)  (cell envelope)
   Genes: PLB2 or PLB3
   Evidence: PMID 22345606

111. LPS phospholipase B (16:0), cell envelope, EC 3.1.1.5
   H2O + 1-acylglycerophosphoserine (16:0) -> H+ + palmitate + sn-glycero-3-phosphoserine  (cell envelope)
   Genes: PLB2 or PLB3
   Evidence: PMID 22345606

112. PS phospholipase B (1-16:1, 2-16:1), cell envelope, EC 3.1.1.5
   H2O + phosphatidyl-L-serine (1-16:1, 2-16:1) -> H+ + palmitoleate + 1-acylglycerophosphoserine (16:1)  (cell envelope)
   Genes: PLB2 or PLB3
   Evidence: PMID 22345606

113. LPS phospholipase B (16:1), cell envelope, EC 3.1.1.5
   H2O + 1-acylglycerophosphoserine (16:1) -> H+ + palmitoleate + sn-glycero-3-phosphoserine  (cell envelope)
   Genes: PLB2 or PLB3
   Evidence: PMID 22345606

114. PS phospholipase B (1-18:0, 2-16:1), cell envelope, EC 3.1.1.5
   H2O + phosphatidyl-L-serine (1-18:0, 2-16:1) -> H+ + palmitoleate + 1-acylglycerophosphoserine (18:0)  (cell envelope)
   Genes: PLB2 or PLB3
   Evidence: PMID 22345606

115. LPS phospholipase B (18:0), cell envelope, EC 3.1.1.5
   H2O + 1-acylglycerophosphoserine (18:0) -> H+ + stearate + sn-glycero-3-phosphoserine  (cell envelope)
   Genes: PLB2 or PLB3
   Evidence: PMID 22345606

116. PS phospholipase B (1-18:1, 2-16:1), cell envelope, EC 3.1.1.5
   H2O + phosphatidyl-L-serine (1-18:1, 2-16:1) -> H+ + palmitoleate + 1-acylglycerophosphoserine (18:1)  (cell envelope)
   Genes: PLB2 or PLB3
   Evidence: PMID 22345606

117. LPS phospholipase B (18:1), cell envelope, EC 3.1.1.5
   H2O + 1-acylglycerophosphoserine (18:1) -> H+ + oleate + sn-glycero-3-phosphoserine  (cell envelope)
   Genes: PLB2 or PLB3
   Evidence: PMID 22345606

118. PS phospholipase B (1-16:0, 2-18:1), cell envelope, EC 3.1.1.5
   H2O + phosphatidyl-L-serine (1-16:0, 2-18:1) -> H+ + oleate + 1-acylglycerophosphoserine (16:0)  (cell envelope)
   Genes: PLB2 or PLB3
   Evidence: PMID 22345606

119. PS phospholipase B (1-16:1, 2-18:1), cell envelope, EC 3.1.1.5
   H2O + phosphatidyl-L-serine (1-16:1, 2-18:1) -> H+ + oleate + 1-acylglycerophosphoserine (16:1)  (cell envelope)
   Genes: PLB2 or PLB3
   Evidence: PMID 22345606

120. PS phospholipase B (1-18:0, 2-18:1), cell envelope, EC 3.1.1.5
   H2O + phosphatidyl-L-serine (1-18:0, 2-18:1) -> H+ + oleate + 1-acylglycerophosphoserine (18:0)  (cell envelope)
   Genes: PLB2 or PLB3
   Evidence: PMID 22345606

121. PS phospholipase B (1-18:1, 2-18:1), cell envelope, EC 3.1.1.5
   H2O + phosphatidyl-L-serine (1-18:1, 2-18:1) -> H+ + oleate + 1-acylglycerophosphoserine (18:1)  (cell envelope)
   Genes: PLB2 or PLB3
   Evidence: PMID 22345606

122. PI phospholipase B (1-16:0, 2-16:1), cell envelope, EC 3.1.1.5
   1-phosphatidyl-1D-myo-inositol (1-16:0, 2-16:1) + H2O -> H+ + palmitoleate + 1-acylglycerophosphoinositol (16:0)  (cell envelope)
   Genes: PLB3
   Evidence: PMID 22345606

123. LPI phospholipase B (16:0), cell envelope, EC 3.1.1.5
   H2O + 1-acylglycerophosphoinositol (16:0) -> 2 H+ + palmitate + 1-(sn-glycero-3-phospho)-1D-myo-inositol  (cell envelope)
   Genes: PLB3
   Evidence: PMID 22345606
   Note: model.S(600,1752) curated (PR #222)

124. PI phospholipase B (1-16:1, 2-16:1), cell envelope, EC 3.1.1.5
   1-phosphatidyl-1D-myo-inositol (1-16:1, 2-16:1) + H2O -> H+ + palmitoleate + 1-acylglycerophosphoinositol (16:1)  (cell envelope)
   Genes: PLB3
   Evidence: PMID 22345606

125. LPI phospholipase B (16:1), cell envelope, EC 3.1.1.5
   H2O + 1-acylglycerophosphoinositol (16:1) -> 2 H+ + palmitoleate + 1-(sn-glycero-3-phospho)-1D-myo-inositol  (cell envelope)
   Genes: PLB3
   Evidence: PMID 22345606
   Note: model.S(600,1753) curated (PR #222)

126. PI phospholipase B (1-18:0, 2-16:1), cell envelope, EC 3.1.1.5
   1-phosphatidyl-1D-myo-inositol (1-18:0, 2-16:1) + H2O -> H+ + palmitoleate + 1-acylglycerophosphoinositol (18:0)  (cell envelope)
   Genes: PLB3
   Evidence: PMID 22345606

127. LPI phospholipase B (18:0), cell envelope, EC 3.1.1.5
   H2O + 1-acylglycerophosphoinositol (18:0) -> 2 H+ + stearate + 1-(sn-glycero-3-phospho)-1D-myo-inositol  (cell envelope)
   Genes: PLB3
   Evidence: PMID 22345606
   Note: model.S(600,1754) curated (PR #222)

128. PI phospholipase B (1-18:1, 2-16:1), cell envelope, EC 3.1.1.5
   1-phosphatidyl-1D-myo-inositol (1-18:1, 2-16:1) + H2O -> H+ + palmitoleate + 1-acylglycerophosphoinositol (18:1)  (cell envelope)
   Genes: PLB3
   Evidence: PMID 22345606

129. LPI phospholipase B (18:1), cell envelope, EC 3.1.1.5
   H2O + 1-acylglycerophosphoinositol (18:1) -> 2 H+ + oleate + 1-(sn-glycero-3-phospho)-1D-myo-inositol  (cell envelope)
   Genes: PLB3
   Evidence: PMID 22345606
   Note: model.S(600,1755) curated (PR #222)

130. PI phospholipase B (1-16:0, 2-18:1), cell envelope, EC 3.1.1.5
   1-phosphatidyl-1D-myo-inositol (1-16:0, 2-18:1) + H2O -> H+ + oleate + 1-acylglycerophosphoinositol (16:0)  (cell envelope)
   Genes: PLB3
   Evidence: PMID 22345606

131. PI phospholipase B (1-16:1, 2-18:1), cell envelope, EC 3.1.1.5
   1-phosphatidyl-1D-myo-inositol (1-16:1, 2-18:1) + H2O -> H+ + oleate + 1-acylglycerophosphoinositol (16:1)  (cell envelope)
   Genes: PLB3
   Evidence: PMID 22345606

132. PI phospholipase B (1-18:0, 2-18:1), cell envelope, EC 3.1.1.5
   1-phosphatidyl-1D-myo-inositol (1-18:0, 2-18:1) + H2O -> H+ + oleate + 1-acylglycerophosphoinositol (18:0)  (cell envelope)
   Genes: PLB3
   Evidence: PMID 22345606

133. PI phospholipase B (1-18:1, 2-18:1), cell envelope, EC 3.1.1.5
   1-phosphatidyl-1D-myo-inositol (1-18:1, 2-18:1) + H2O -> H+ + oleate + 1-acylglycerophosphoinositol (18:1)  (cell envelope)
   Genes: PLB3
   Evidence: PMID 22345606

Subsystem: Glycerophospholipid metabolism